A KEGG organism pathway
Organism: Blochmannia endosymbiont of Camponotus modoc (Prokaryotes > Bacteria > Enterobacteria > Blochmanniella)
Genes are placed on KEGG's reference pathway by orthology. The organism may not use every step.

## Reactions
- Phenylpyruvate <=> L-Phenylalanine. L-Phenylalanine + 2-Oxoglutarate <=> Phenylpyruvate + L-Glutamate (R00694, EC 2.6.1.1, 2.6.1.9). Catalysed by aspartate aminotransferase: M9396_00285; histidinol-phosphate aminotransferase: hisC (M9396_00060).

The pathway described above: Phenylalanine metabolism - Blochmannia endosymbiont of Camponotus modoc
KEGG pathway bem00360
Class: Metabolism > Amino acid metabolism
